Redox Metabolism in Actinoplanes sp. OR16
Subsystem of Actinoplanes_sp_OR16_lcp (mifne/co-cultivation-metabolic-atlas), a genome-scale metabolic model of Actinoplanes sp. OR16. It holds 10 reactions and 19 genes.
The model file names no subsystems; reactions are grouped by the subsystem or pathway that their identifiers have in BiGG, VMH, KEGG or MetaCyc, so a group may be only a fragment of its pathway.

- Formaldehyde + H2O + Nicotinamide adenine dinucleotide => Formate + 2 H+ + Nicotinamide adenine dinucleotide - reduced in the cytosol. Aldehyde dehydrogenase  formaldehyde  NAD (EC 1.2.1.46), encoded by ACTI_05770 or ACTI_14680 or ACTI_50070 or ACTI_50940 or ACTI_59940 or ACTI_82820.
- Bimane + Mycothiol (reduced) => Bimane conjugated mycothiol (mtb) + 2 H+ in the cytosol. BMNMSHS, no gene assigned.
- ATP + L-Cysteine + 1D-myo-inositol 2-deoxy-D-glucopyranoside => AMP + Cys-1D-myo-inositol 2-deoxy-D-glucopyranoside + 2 H+ + Diphosphate in the cytosol. Cys-1D-myo-inositol 2-deoxy-D-glucopyranoside synthase, encoded by ACTI_79170.
- 2 H+ [cytosol] + Menaquinol 8 [cytosol] + 0.5 O2 [cytosol] => H2O [cytosol] + 2 H+ [extracellular space] + Menaquinone 8 [cytosol]. CYTBD2, encoded by ACTI_72910 and ACTI_72920 and ACTI_72930 and ACTI_75200.
- Formyl-CoA(4-) + H2O => Coenzyme A + Formate + H+ in the cytosol. Formyl coa hydrolase (EC 3.1.2.10), encoded by ACTI_36890.
- Iron(II) mycobactin T <=> Fe2+ + Mycobactin T in the cytosol. FETRANS, no gene assigned.
- Ethanolamine + Reduced FMN + O2 => Acetaldehyde + FMN C17H19N4O9P + Nitrite + 6 H+ in the cytosol. Nitronate Monooxygenase, encoded by ACTI_41570 or ACTI_65890 or ACTI_70650.
- 6 Reduced ferredoxin + 8 H+ + Sulfite => 6 Oxidized ferredoxin + 3 H2O + Hydrogen sulfide in the cytosol. MNXR84814, encoded by ACTI_13060.
- Carboxymycobactin T (R=8 carbon, final carbon is carboxyl group) [cytosol] + Iron (Fe3+) [extracellular space] => Iron(III) chelated carboxymycobactin T (R=8 carbon, final carbon is carboxyl group) [cytosol]. CMCBTFL, encoded by ACTI_07090 and ACTI_35360 and ACTI_40020.
- Iron(III) chelated carboxymycobactin T (R=8 carbon, final carbon is carboxyl group) => Carboxymycobactin T (R=8 carbon, final carbon is carboxyl group) + Iron (Fe3+) + H+ in the cytosol. CMCBTFU, encoded by ACTI_07090 and ACTI_35360 and ACTI_40020.